acetateanerobicNO3 (SBRG/MetPath): Arginine and Proline Metabolism
Organism: Escherichia coli str. K-12 substr. MG1655
40 reactions and 41 genes.

1. Acetylornithine deacetylase (ACODA), EC 3.5.1.14, 3.5.1.16
   N2-Acetyl-L-ornithine + H2O => Acetate + Ornithine  (cytosol)
   Genes: argE

2. Ornithine carbamoyltransferase (OCBT), EC 2.1.3.3
   Carbamoyl phosphate + Ornithine <=> L-Citrulline + H+ + Phosphate  (cytosol)
   Genes: argI or argF

3. Argininosuccinate synthase (ARGSS), EC 6.3.4.5
   L-Aspartate + ATP + L-Citrulline => AMP + N(omega)-(L-Arginino)succinate + H+ + Diphosphate  (cytosol)
   Genes: argG

4. Argininosuccinate lyase (ARGSL), EC 4.3.2.1
   N(omega)-(L-Arginino)succinate <=> L-Arginine + Fumarate  (cytosol)
   Genes: argH

5. Arginine decarboxylase (ARGDC), EC 4.1.1.19
   L-Arginine + H+ => Agmatine + CO2  (cytosol)
   Genes: adiA

6. Agmatinase (AGMT), EC 3.5.3.11
   Agmatine + H2O => Putrescine + Urea  (cytosol)
   Genes: speB

7. Putrescine Transaminase (PTRCTA), EC 2.6.1.29, 2.6.1.82
   2-Oxoglutarate + Putrescine => 4-Aminobutanal + L-Glutamate  (cytosol)
   Genes: patA

8. Aminobutyraldehyde dehydrogenase (ABUTD), EC 1.2.1.-, 1.2.1.19, 1.2.1.3
   4-Aminobutanal + H2O + NAD+ => 4-Aminobutanoate + 2 H+ + NADH  (cytosol)
   Genes: patD

9. 4-aminobutyrate transaminase (ABTA), EC 2.6.1.19
   4-Aminobutanoate + 2-Oxoglutarate => L-Glutamate + Succinic semialdehyde  (cytosol)
   Genes: gabT or puuE

10. N-acetylglutamate synthase (ACGS), EC 2.3.1.1
   Acetyl-CoA + L-Glutamate => N-Acetyl-L-glutamate + CoA + H+  (cytosol)
   Genes: argA

11. Acetylglutamate kinase (ACGK), EC 2.7.2.8
   N-Acetyl-L-glutamate + ATP => N-Acetyl-L-glutamyl 5-phosphate + ADP  (cytosol)
   Genes: argB

12. N-acetyl-g-glutamyl-phosphate reductase (AGPR), EC 1.2.1.38
   N-Acetyl-L-glutamate 5-semialdehyde + NADP+ + Phosphate <=> N-Acetyl-L-glutamyl 5-phosphate + H+ + NADPH  (cytosol)
   Genes: argC

13. Acetylornithine transaminase (ACOTA), EC 2.6.1.11
   N2-Acetyl-L-ornithine + 2-Oxoglutarate <=> N-Acetyl-L-glutamate 5-semialdehyde + L-Glutamate  (cytosol)
   Genes: astC or argD

14. N-acetylornithine deacetylase (NACODA)
   N-Acetyl-L-glutamate 5-semialdehyde + H2O => Acetate + L-Glutamate 5-semialdehyde  (cytosol)
   Genes: argE

15. L-glutamate 5-semialdehyde dehydratase (spontaneous) (G5SADs)
   L-Glutamate 5-semialdehyde => 1-Pyrroline-5-carboxylate + H+ + H2O  (cytosol)
   Genes: none (spontaneous)

16. 1-pyrroline-5-carboxylate dehydrogenase (P5CD), EC 1.2.1.88, 1.5.1.12
   1-Pyrroline-5-carboxylate + 2 H2O + NAD+ => L-Glutamate + H+ + NADH  (cytosol)
   Genes: putA

17. Glutamate 5-kinase (GLU5K), EC 2.7.2.11
   ATP + L-Glutamate => ADP + L-Glutamate 5-phosphate  (cytosol)
   Genes: proB

18. Glutamate-5-semialdehyde dehydrogenase (G5SD), EC 1.2.1.41
   L-Glutamate 5-phosphate + H+ + NADPH => L-Glutamate 5-semialdehyde + NADP+ + Phosphate  (cytosol)
   Genes: proA

19. Pyrroline-5-carboxylate reductase (P5CR), EC 1.5.1.2
   1-Pyrroline-5-carboxylate + 2 H+ + NADPH => NADP+ + L-Proline  (cytosol)
   Genes: proC

20. Proline dehydrogenase (PROD2), EC 1.5.-.-, 1.5.99.8
   FAD + L-Proline => 1-Pyrroline-5-carboxylate + FADH2 + H+  (cytosol)
   Genes: putA

21. Gamma-hydroxybutyrate dehydrogenase (NADH) (GHBDHx), EC 1.1.1.61
   H+ + NADH + Succinic semialdehyde <=> Gamma-hydroxybutyrate + NAD+  (cytosol)
   Genes: yihU

22. Succinate-semialdehyde dehydrogenase (NAD) (SSALx), EC 1.2.1.16, 1.2.1.24
   H2O + NAD+ + Succinic semialdehyde => 2 H+ + NADH + Succinate  (cytosol)
   Genes: sad

23. Succinate-semialdehyde dehydrogenase (NADP) (SSALy), EC 1.2.1.16, 1.2.1.79
   H2O + NADP+ + Succinic semialdehyde => 2 H+ + NADPH + Succinate  (cytosol)
   Genes: gabD or sad

24. Spermidine synthase (SPMS), EC 2.5.1.16
   S-Adenosylmethioninamine + Putrescine => 5-Methylthioadenosine + H+ + Spermidine  (cytosol)
   Genes: speE

25. Methylthioadenosine nucleosidase (MTAN), EC 3.2.2.16, 3.2.2.9
   5-Methylthioadenosine + H2O => 5-Methylthio-D-ribose + Adenine  (cytosol)
   Genes: mtn

26. Glutathionylspermidine synthetase (GSPMDS), EC 6.3.1.8, 6.3.1.9
   ATP + Reduced glutathione + Spermidine => ADP + Glutathionylspermidine + H+ + Phosphate  (cytosol)
   Genes: gss

27. Glutathionylspermidine amidase (GSPMDA), EC 3.5.1.-, 3.5.1.78
   Glutathionylspermidine + H2O => Reduced glutathione + Spermidine  (cytosol)
   Genes: gss

28. Spermidine acetyltransferase (SPMDAT1), EC 2.3.1.57
   Acetyl-CoA + Spermidine => N1-Acetylspermidine + CoA + H+  (cytosol)
   Genes: speG

29. Spermidine acetyltransferase (N8) (SPMDAT2), EC 2.3.1.57, 2.6.1.29
   Acetyl-CoA + Spermidine => CoA + H+ + N8-Acetylspermidine  (cytosol)
   Genes: speG

30. Arginine succinyltransferase (AST), EC 2.3.1.109
   L-Arginine + Succinyl-CoA => CoA + H+ + N2-Succinyl-L-arginine  (cytosol)
   Genes: astA

31. Succinylarginine dihydrolase (SADH), EC 3.5.3.23
   2 H+ + 2 H2O + N2-Succinyl-L-arginine => CO2 + 2 Ammonium + N2-Succinyl-L-ornithine  (cytosol)
   Genes: astB

32. Succinylornithine transaminase (SOTA), EC 2.6.1.81
   2-Oxoglutarate + N2-Succinyl-L-ornithine => L-Glutamate + N2-Succinyl-L-glutamate 5-semialdehyde  (cytosol)
   Genes: astC

33. Succinylglutamic semialdehyde dehydrogenase (SGSAD), EC 1.2.1.71
   H2O + NAD+ + N2-Succinyl-L-glutamate 5-semialdehyde => 2 H+ + NADH + N2-Succinyl-L-glutamate  (cytosol)
   Genes: astD

34. Succinylglutamate desuccinylase (SGDS), EC 3.5.1.96
   H2O + N2-Succinyl-L-glutamate => L-Glutamate + Succinate  (cytosol)
   Genes: astE

35. Ornithine Decarboxylase (ORNDC), EC 4.1.1.17
   H+ + Ornithine => CO2 + Putrescine  (cytosol)
   Genes: speC or speF

36. Adenosylmethionine decarboxylase (ADMDC), EC 4.1.1.50
   S-Adenosyl-L-methionine + H+ => S-Adenosylmethioninamine + CO2  (cytosol)
   Genes: speD

37. Aminopropylcadaverine synthase (APCS), EC 2.5.1, 2.5.1.16
   1,5-Diaminopentane + S-Adenosylmethioninamine => 5-Methylthioadenosine + H+ + N-3-aminopropyl-1,5-diaminopentane  (cytosol)
   Genes: speE

38. Aminopeptidase (pro-gly) (AMPTASEPG)
   H2O + L-Prolinylglycine => Glycine + L-Proline  (cytosol)
   Genes: pepA or pepD or pepB or pepN

39. Arginine decarboxylase (ARGDCpp), EC 4.1.1.19
   L-Arginine + H+ => Agmatine + CO2  (periplasm)
   Genes: speA

40. Carbamoyl-phosphate synthase (glutamine-hydrolysing) (CBPS), EC 6.3.5.5
   2 ATP + L-Glutamine + H2O + Bicarbonate => 2 ADP + Carbamoyl phosphate + L-Glutamate + 2 H+ + Phosphate  (cytosol)
   Genes: carA and carB